One subsystem of H. lacustris strain nies (asaldivar93/haematococcus_lacustris), a genome-scale metabolic model of an organism or community that the file does not name: 27 reactions and 23 genes.
The model file names no subsystems; reactions are grouped by the subsystem or pathway that their identifiers have in BiGG, VMH, KEGG or MetaCyc, so a group may be only a fragment of its pathway.

1. phosphoribosylamine---glycine ligase, chloroplast, EC 6.3.4.13
   5-phospho-beta-D-ribosylamine + ATP + glycine → N(1)-(5-phospho-beta-D-ribosyl)glycinamide + ADP + H+ + phosphate  (chloroplast)
   Genes: KAJ9518028.1
   Rhea 17453|17454|17455|17456; KEGG R04144; MetaNetX MNXR188698

2. urate oxidase, EC 1.7.3.3
   Urate + H2O + O2 → (S)-5-hydroxyisourate + H+ + H2O2  (mitochondrion)
   Genes: KAJ9523407.1
   Rhea 21368|21369|21370|21371; KEGG R02106; MetaNetX MNXR146721

3. hydroxyisourate hydrolase, EC 3.5.2.17
   (S)-5-hydroxyisourate + H2O → (S)-2-oxo-4-hydroxy-4-carboxy-5-ureidoimidazoline  (mitochondrion)
   Genes: KAJ9505342.1
   Rhea 23736|23737|23738|23739; KEGG R06601; MetaNetX MNXR100652

4. adenosine kinase, mitochondria, EC 2.7.1.20, 2.7.1.74
   adenosine + ATP → ADP + AMP + H+  (mitochondrion)
   Genes: KAJ9515376.1
   Rhea 20824|20825|20826|20827; KEGG R00185

5. phosphoribosylformylglycinamidine synthase, chloroplast, EC 6.3.5.3
   N(2)-formyl-N(1)-(5-phospho-beta-D-ribosyl)glycinamide + ATP + L-glutamine + H2O → 2-formamido-N(1)-(5-O-phospho-beta-D-ribosyl)acetamidine + ADP + L-glutamate + H+ + phosphate  (chloroplast)
   Genes: KAJ9506733.1
   Rhea 17129|17130|17131|17132; KEGG R04463; MetaNetX MNXR165854

6. phosphoribosylformylglycinamidine cyclo-ligase, chloroplast, EC 6.3.3.1
   ATP + 2-formamido-N(1)-(5-O-phospho-beta-D-ribosyl)acetamidine → ADP + 5-amino-1-(5-phospho-beta-D-ribosyl)imidazole + H+ + phosphate  (chloroplast)
   Genes: KAJ9508756.1
   Rhea 23032|23033|23034|23035; KEGG R04208; MetaNetX MNXR108734

7. ATP:dGDP phosphotransferase, mitochondria, EC 2.7.4.6
   ATP + dGDP + H+ → ADP + dGTP  (mitochondrion)
   Genes: KAJ9505876.1
   Rhea 27690|27691|27692|27693; KEGG R01857; MetaNetX MNXR96118

8. Guanosine 3'-diphosphate 5'-triphosphate 5'-phosphohydrolase, EC 3.6.1.11, 3.6.1.40
   guanosine 3'-diphosphate 5'-triphosphate + H2O ⇌ 2 H+ + phosphate + guanosine 3',5'-bis(diphosphate)  (cytoplasm)
   Genes: KAJ9533436.1
   Rhea 13073|13074|13075|13076; KEGG R03409; MetaNetX MNXR100099

9. IMP dehydrogenase, mitochondria, EC 1.1.1.205
   IMP + H2O + NAD(+) → XMP + H+ + NADH  (mitochondrion)
   Genes: KAJ9530688.1
   Rhea 11708|11709|11710|11711; KEGG R01130; MetaNetX MNXR188253

10. GMP synthase, mitochondria, EC 6.3.4.1, 6.3.5.2
   ATP + NH4(+) + XMP → AMP + GMP + 4 H+ + diphosphate  (mitochondrion)
   Genes: KAJ9523859.1
   Rhea 18301|18302|18303|18304; KEGG R01230; MetaNetX MNXR188147

11. GMP synthase (glutamine-hydrolysing), mitochondria, EC 6.3.5.2
   ATP + L-glutamine + H2O + XMP → AMP + L-glutamate + GMP + 4 H+ + diphosphate  (mitochondrion)
   Genes: KAJ9523859.1
   Rhea 11680|11681|11682|11683; KEGG R01231

12. ATP:adenylylsulfate 3'-phosphotransferase, chloroplast, EC 2.7.1.25
   adenosine 5'-phosphosulfate + ATP → 3'-phosphoadenylyl sulfate + ADP + H+  (chloroplast)
   Genes: KAJ9521762.1
   Rhea 24152|24153|24154|24155; KEGG R00509; MetaNetX MNXR190488

13. ATP:adenylylsulfate 3'-phosphotransferase, mitochondria, EC 2.7.1.25
   adenosine 5'-phosphosulfate + ATP → 3'-phosphoadenylyl sulfate + ADP + H+  (mitochondrion)
   Genes: KAJ9521472.1
   Rhea 24152|24153|24154|24155; KEGG R00509; MetaNetX MNXR190488

14. 3'-Phosphoadenylylsulfate:protein-tyrosine O-sulfotransferase
   3'-phosphoadenylyl sulfate + L-tyrosine → Protein L-tyrosine sulfate + adenosine 3',5'-bisphosphate  (cytoplasm)
   Genes: KAJ9507720.1
   MetaNetX MNXR188615

15. ATP:AMP phosphotransferase, chloroplast, EC 2.7.4.10, 2.7.4.3, 2.7.4.4, 2.7.4.8
   AMP + ATP → 2 ADP  (chloroplast)
   Genes: KAJ9524007.1
   Rhea 12973|12974|12975|12976; KEGG R00127; MetaNetX MNXR95450

16. ATP:GDP phosphotransferase, mitochondria, EC 2.7.4.6
   ATP + GDP + H+ → ADP + GTP  (mitochondrion)
   Genes: KAJ9505876.1
   Rhea 27686|27687|27688|27689; KEGG R00330; MetaNetX MNXR190718

17. phosphoribosylaminoimidazolesuccinocarboxamide synthase, chloroplast, EC 6.3.2.6
   5-amino-1-(5-phospho-D-ribosyl)imidazole-4-carboxylate + L-aspartate + ATP → (2S)-2-[5-amino-1-(5-phospho-beta-D-ribosyl)imidazole-4-carboxamido]succinate + ADP + H+ + phosphate  (chloroplast)
   Genes: KAJ9508683.1
   Rhea 22628|22629|22630|22631; KEGG R04591; MetaNetX MNXR192576

18. (S)(+)-allantoin amidohydrolase, EC 3.5.2.5
   allantoin + H+ + H2O → allantoate  (mitochondrion)
   Genes: KAJ9522288.1
   Rhea 30819|30820|30821|30822; MetaNetX MNXR95769

19. allantoate amidinohydrolase (decarboxylating), EC 3.5.3.9
   allantoate + H+ + H2O → CO2 + NH4(+) + Ureidoglycine  (mitochondrion)
   Genes: KAJ9505145.1
   Rhea 13593|13594|13595|13596

20. ureidoglycine aminohydrolase, EC 3.5.3.9
   H+ + H2O + Ureidoglycine ⇌ NH4(+) + (S)-ureidoglycolate  (mitochondrion)
   Genes: KAJ9505145.1
   MetaNetX MNXR105079

21. ATP phosphohydrolase, mitochondria, EC 2.3.1.193, 2.7.1.1, 2.7.1.2, 2.7.11.24, 3.1.3.1, 3.1.3.2, 3.1.3.29, 3.4.21.53, 3.6.1.-, 3.6.1.15, 3.6.1.3, 3.6.1.5, 3.6.1.8, 3.6.2.1, 3.6.3.1, 3.6.3.10, 3.6.3.11, 3.6.3.12, 3.6.3.14, 3.6.3.15, 3.6.3.16, 3.6.3.17, 3.6.3.18, 3.6.3.19, 3.6.3.2, 3.6.3.20, 3.6.3.21, 3.6.3.22, 3.6.3.23, 3.6.3.24, 3.6.3.25, 3.6.3.26, 3.6.3.27, 3.6.3.28, 3.6.3.29, 3.6.3.3, 3.6.3.30, 3.6.3.31, 3.6.3.32, 3.6.3.33, 3.6.3.34, 3.6.3.35, 3.6.3.36, 3.6.3.37, 3.6.3.38, 3.6.3.39, 3.6.3.4, 3.6.3.40, 3.6.3.41, 3.6.3.42, 3.6.3.43, 3.6.3.44, 3.6.3.46, 3.6.3.47, 3.6.3.48, 3.6.3.49, 3.6.3.5, 3.6.3.50, 3.6.3.51, 3.6.3.52, 3.6.3.53, 3.6.3.54, 3.6.3.55, 3.6.3.6, 3.6.3.7, 3.6.3.8, 3.6.3.9, 3.6.4.1, 3.6.4.10, 3.6.4.11, 3.6.4.12, 3.6.4.13, 3.6.4.2, 3.6.4.3, 3.6.4.4, 3.6.4.5, 3.6.4.6, 3.6.4.7, 3.6.4.8, 3.6.4.9, 5.6.1.1, 5.6.1.7, 5.6.1.8, 5.6.2.3, 5.6.2.4, 7.1.2.1, 7.1.2.2, 7.6.2.1, 7.6.2.2
   ATP + H2O → ADP + H+ + phosphate  (mitochondrion)
   Genes: KAJ9533030.1
   Rhea 13065|13066|13067|13068; KEGG R00086; MetaNetX MNXR153054

22. adenylosuccinate synthase, chloroplast, EC 6.3.4.4
   L-aspartate + GTP + IMP → N6-(1,2-Dicarboxyethyl)-AMP + GDP + 3 H+ + phosphate  (chloroplast)
   Genes: KAJ9506939.1
   Rhea 15753|15754|15755|15756; KEGG R01135; MetaNetX MNXR192666

23. ATP:dAMP phosphotransferase, chloroplast, EC 2.7.4.11, 2.7.4.13, 2.7.4.3, 2.7.4.4
   dAMP + ATP → dADP + ADP  (chloroplast)
   Genes: KAJ9524007.1
   Rhea 23100|23101|23102|23103; KEGG R01547; MetaNetX MNXR96117

24. ribosylpyrimidine nucleosidase, EC 3.2.2.1, 3.2.2.8
   guanosine + H2O → guanine + D-ribose  (cytoplasm)
   Genes: KAJ9505110.1
   Rhea 30771|30772|30773|30774; KEGG R01677

25. GMP:diphosphate 5-phospho-alpha-D-ribosyltransferase, EC 2.4.2.22, 2.4.2.7, 2.4.2.8
   guanine + H+ + 5-phospho-alpha-D-ribose 1-diphosphate ⇌ GMP + diphosphate  (cytoplasm)
   Genes: KAJ9514630.1
   Rhea 25424|25425|25426|25427; KEGG R01229; MetaNetX MNXR145113

26. guanylate cyclase, EC 4.6.1.1, 4.6.1.2
   GTP → 3',5'-cyclic GMP + H+ + diphosphate  (cytoplasm)
   Genes: KAJ9504939.1
   Rhea 13665|13666|13667|13668; KEGG R00434; MetaNetX MNXR189648

27. Guanosine 3',5'-cyclic phosphate 5'-nucleotidohydrolase, EC 3.1.4.17, 3.1.4.35
   3',5'-cyclic GMP + H2O → GMP  (cytoplasm)
   Genes: KAJ9525204.1
   Rhea 16957|16958|16959|16960; KEGG R01234; MetaNetX MNXR189614

Subsystem: Purine metabolism